L-arabinose degradation I in an organism or community that the file does not name
Subsystem of filtered-Reactions.tbl (DriesClose/Validation-PaRMMoSaHN), a genome-scale metabolic model of an organism or community that the file does not name. It holds 4 reactions and 3 genes.

- L-Arabinose <=> L-Ribulose in the cytosol. L-Arabinose aldose-ketose-isomerase (EC 5.3.1.4), encoded by HFBJIN_22715.
- beta-L-Arabinose <=> L-Ribulose in the cytosol. L-Arabinose aldose-ketose-isomerase (EC 5.3.1.4), encoded by HFBJIN_22715.
- alpha-L-Arabinose <=> L-Ribulose in the cytosol. L-Arabinose aldose-ketose-isomerase (EC 5.3.1.4), encoded by HFBJIN_22715.
- L-ribulose-5-phosphate <=> D-Xylulose5-phosphate in the cytosol. L-ribulose-5-phosphate 4-epimerase (EC 5.1.3.4), encoded by HFBJIN_03010 or HFBJIN_22705.